387090.0 (lanl/friendlyNets): Galactose metabolism
Organism: Phocaeicola coprophilus
11 reactions and 11 genes.
The model file names no subsystems; reactions are grouped by the subsystem or pathway that their identifiers have in BiGG, VMH, KEGG or MetaCyc, so a group may be only a fragment of its pathway.

- D-Tagatose 6-phosphate + ATP => D-Tagatose 1,6-biphosphate + ADP + H+ in the cytosol. ATP:D-tagatose-6-phosphate 1-phosphotransferase (EC 2.7.1.11, 2.7.1.144, 2.7.1.56), encoded by QRO24752.1 or QRO24875.1 or QRO24306.1.
- UDP-glucose <=> UDP-galactose in the cytosol. UDPglucose 4-epimerase (EC 5.1.3.2), encoded by QRO26261.1.
- UDP-galactose <=> UDP-D-galacto-1,4-furanose in the cytosol. UDP-D-galactopyranose furanomutase (EC 5.4.99.9), encoded by QRO26166.1.
- Dulcose + Protein N-pros-phosphohistidine <=> Protein histidine + Galactitol 1-phosphate in the cytosol. Protein-N(pai)-phosphohistidine:sugar N(pai)-phosphotransferase (EC 2.7.1.69), encoded by QRO23638.1.
- N-Acetyl-D-galactosamine 6-phosphate + H2O <=> D-Galactosamine 6-phosphate + Acetate in the cytosol. N-Acetyl-D-galactosamine 6-phosphate amidohydrolase (EC 3.5.1.25), encoded by QRO23950.1 or QRO23949.1.
- Stachyose + H2O => Galactose + Melitose in the cytosol. a-galactosidase (stachyose) (EC 3.2.1.22), encoded by QRO26425.1 or QRO24673.1.
- Melibiose + H2O <=> D-Glucose + Galactose in the cytosol. melibiose galactohydrolase (EC 3.2.1.22), encoded by QRO26425.1 or QRO24673.1.
- ATP + Galactose => D-Galactose 1-phosphate + ADP + H+ in the cytosol. ATP:D-galactose 1-phosphotransferase (EC 2.7.1.6), encoded by QRO23625.1.
- UTP + D-Galactose 1-phosphate => PPi + UDP-galactose in the cytosol. UTP:alpha-D-galactose-1-phosphate uridylyltransferase (EC 2.7.7.10), no gene assigned.
- Melitose + H2O => Sucrose + Galactose in the cytosol. Raffinose galactohydrolase (EC 3.2.1.22), encoded by QRO26425.1 or QRO24673.1.
- Manninotriose + H2O => Galactose + Melibiose in the cytosol. rxn03838 (EC 3.2.1.22), encoded by QRO26425.1 or QRO24673.1.

Genes: QRO24752.1, QRO24875.1, QRO24306.1, QRO26261.1, QRO26166.1, QRO23638.1, QRO26425.1, QRO24673.1, QRO23950.1, QRO23949.1, QRO23625.1